One subsystem of filtered-Reactions.tbl (DriesClose/Validation-PaRMMoSaHN), a genome-scale metabolic model of an organism or community that the file does not name: 4 reactions and 1 gene.

1. D-glucuronate aldose-ketose-isomerase, EC 5.3.1.12
   Glucuronate ⇌ D-Fructuronate  (cytosol)
   Genes: MAHDIM_09190

2. D-glucuronate aldose-ketose-isomerase, EC 5.3.1.12
   beta-D-Glucuronic acid ⇌ D-Fructuronate  (cytosol)
   Genes: MAHDIM_09190

3. D-Galacturonate aldose-ketose-isomerase, EC 5.3.1.12
   D-Galacturonate ⇌ D-Tagaturonate  (cytosol)
   Genes: MAHDIM_09190

4. D-Galacturonate aldose-ketose-isomerase, EC 5.3.1.12
   galacturonate ⇌ D-Tagaturonate  (cytosol)
   Genes: MAHDIM_09190

Subsystem: pectin degradation II